One subsystem of AGORA2 Escherichia coli BW25113, a genome-scale metabolic model of Escherichia coli BW25113, version 2.01: 6 reactions and 4 genes.

reaction | equation | compartment | EC | gene rule | PMID
L-ascorbate 6-phosphate lactonase | L-ascorbate-6-phosphate + H2O -> 3-keto-L-gulonate-6-phosphate + H+ | cytosol | 3.1.1.- | BW25113_RS21780 | -
galactarate dehydratase | D-Galactarate -> 5-Dehydro-4-deoxy-D-glucarate + H2O | cytosol | 4.2.1.42 | BW25113_RS16220 | -
5-dehydro-4-deoxyglucarate aldolase | 5-Dehydro-4-deoxy-D-glucarate -> 2-Hydroxy-3-oxopropanoate + Pyruvate | cytosol | 4.1.2.20 | BW25113_RS16210 | -
2-dehydro-3-deoxyglucarate aldolase (EC 4.1.2.20) | 2-Hydroxy-3-oxopropanoate + Pyruvate <-> 2-Dehydro-3-deoxy-D-glucarate | cytosol | 4.1.2.20 | BW25113_RS16210 | -
glucarate dehydratase | D-glucarate(2-) -> 5-Dehydro-4-deoxy-D-glucarate + H2O | cytosol | 4.2.1.40 | BW25113_RS14495 | -
D-glucarate hydro-lyase | D-glucarate(2-) -> 2-Dehydro-3-deoxy-D-glucarate + H2O | cytosol | 4.2.1.40 | BW25113_RS14495 | -

Subsystem: Ascorbate and aldarate metabolism